Genome-scale model of Yarrowia lipolytica W29 (yhong075-sketch/iyali26_gem): Transport, mitochondrial membrane
Organism: Yarrowia lipolytica
9 reactions.

1. H2O transport, cytoplasm-mitochondrial membrane
   H2O [cytoplasm] <=> H2O [mitochondrial membrane]
   Rhea 29667, 29668; MetaNetX MNXR98641

2. carbon dioxide transport, cytoplasm-mitochondrial membrane
   CO2 [cytoplasm] <=> CO2 [mitochondrial membrane]
   Rhea 74891, 74892; MetaNetX MNXR96810

3. palmitoleoyl-CoA transport, cytoplasm-mitochondrial membrane
   palmitoleoyl-CoA [cytoplasm] <=> palmitoleoyl-CoA [mitochondrial membrane]

4. oleoyl-CoA transport, cytoplasm-mitochondrial membrane
   oleoyl-CoA [cytoplasm] <=> oleoyl-CoA [mitochondrial membrane]

5. palmitate transport, mitochondrial membrane-cytoplasm
   palmitate [mitochondrial membrane] <=> palmitate [cytoplasm]

6. stearate transport, mitochondrial membrane-cytoplasm
   stearate [mitochondrial membrane] <=> stearate [cytoplasm]

7. coenzyme A transport, mitochondrial membrane-cytoplasm
   CoA [mitochondrial membrane] <=> CoA [cytoplasm]
   MetaNetX MNXR96815

8. diglyceride transport, mitochondrial membrane-cytoplasm
   diglyceride [mitochondrial membrane] <=> diglyceride [cytoplasm]

9. linoleoyl-CoA transport, cytoplasm-mitochondrial membrane
   linoleoyl-CoA [cytoplasm] <=> linoleoyl-CoA [mitochondrial membrane]
   MetaNetX MNXR104598